Ascorbate and aldarate metabolism - Desulfuromonas sp. AOP6
KEGG pathway dep00053
Organism: Desulfuromonas sp. AOP6 (Prokaryotes > Bacteria > Thermodesulfobacteriota > Desulfuromonas)
The steps and any description are KEGG's general ones. This genome's genes are matched to them by orthology.
Class: Metabolism > Carbohydrate metabolism

UDP-GlcA/GalA biosynthesis, UDP-Glc => UDP-GlcA => UDP-GalA (module M00999, complete in this genome):
(1) UDP-glucose => UDP-glucuronate. UDP-glucose + H2O + 2 NAD+ <=> UDP-glucuronate + 2 NADH + 2 H+ (R00286, EC 1.1.1.22). Catalysed by UDPglucose 6-dehydrogenase: AOP6_1859.
(2) UDP-glucuronate <=> UDP-D-galacturonate (R01385, EC 5.1.3.6). Catalysed by UDP-glucuronate 4-epimerase: uge (AOP6_1858).

Modules complete in this genome:
  UDP-GlcA/GalA biosynthesis, UDP-Glc => UDP-GlcA => UDP-GalA (M00999)
